One subsystem of Campylobacter_jejuni_subsp__jejuni_M129_SEED_model (emmamglass/reconstructor), a genome-scale metabolic model of Campylobacter jejuni: 6 reactions and 1 gene.
The model file names no subsystems; reactions are grouped by the subsystem or pathway that their identifiers have in BiGG, VMH, KEGG or MetaCyc, so a group may be only a fragment of its pathway.

- 4-Coumaroyl-CoA + Pelargonin ⇌ CoA + Pelargonidin 3-O-beta-D-glucoside 5-O-(6-coumaroyl-beta-D-glucoside) in the cytosol_0. hydroxycinnamoyl CoA anthocyanidin 3 5 diglucoside 5 O glucoside 6 O hydroxycinnamoyltransferase (EC 2.3.1.153), encoded by fig|1349827.3.peg.789.
- Caffeoyl-CoA + Cyanin ⇌ CoA + Cyanidin 3-glucoside 5-caffeoylglucoside in the cytosol_0. hydroxycinnamoyl CoA anthocyanidin 3 5 diglucoside 5 O glucoside 6 O hydroxycinnamoyltransferase (EC 2.3.1.153), encoded by fig|1349827.3.peg.789.
- Caffeoyl-CoA + Delphin ⇌ CoA + Delphinidin 3-glucoside 5-caffoyl-glucoside in the cytosol_0. hydroxycinnamoyl CoA anthocyanidin 3 5 diglucoside 5 O glucoside 6 O hydroxycinnamoyltransferase (EC 2.3.1.153), encoded by fig|1349827.3.peg.789.
- 4-Coumaroyl-CoA + Delphin ⇌ CoA + Delphinidin 3-O-beta-D-glucoside 5-O-(6-coumaroyl-beta-D-glucoside) in the cytosol_0. hydroxycinnamoyl CoA anthocyanidin 3 5 diglucoside 5 O glucoside 6 O hydroxycinnamoyltransferase (EC 2.3.1.153), encoded by fig|1349827.3.peg.789.
- Caffeoyl-CoA + Pelargonin ⇌ CoA + Pelargonidin 3-glucoside 5-caffeoylglucoside in the cytosol_0. hydroxycinnamoyl CoA anthocyanidin 3 5 diglucoside 5 O glucoside 6 O hydroxycinnamoyltransferase (EC 2.3.1.153), encoded by fig|1349827.3.peg.789.
- 4-Coumaroyl-CoA + Cyanin ⇌ CoA + Cyanidin 3-O-beta-D-glucoside 5-O-(6-coumaroyl-beta-D-glucoside) in the cytosol_0. hydroxycinnamoyl CoA anthocyanidin 3 5 diglucoside 5 O glucoside 6 O hydroxycinnamoyltransferase (EC 2.3.1.153), encoded by fig|1349827.3.peg.789.

Subsystem: Anthocyanin biosynthesis